One subsystem of Model Exported from COBRA Toolbox (emilpaulitz/PCM), a genome-scale metabolic model of an organism or community that the file does not name: 8 reactions and 48 genes.

reaction | equation | compartment | EC | gene rule | PMID
NADH:monodehydroascorbate oxidoreductase | Nicotinamide adenine dinucleotide - reduced + H+, proton + 2 Monodehydroascorbate → Nicotinamide adenine dinucleotide + 2 Ascorbate | chloroplast | 1.6.5.4 | ATTsu_0_1G56910 | -
L-ascorbate:hydrogen-peroxide oxidoreductase | Hydrogen peroxide + Ascorbate → 2 H2O, water + Dehydroascorbate | chloroplast | 1.11.1.11 | ATTsu_0_1G69730 or ATTsu_0_4G16140 | -
photosystem II | 2 H2O, water [chloroplast] + 4 H+, proton [chloroplast] + 4 Photon [chloroplast] + 2 Plastoquinone-9 [chloroplast] → O2, oxygen [chloroplast] + 2 Plastoquinol-9 [chloroplast] + 4 H+, proton [thylakoidLumen] | several | 1.10.3.9 | (ATTsu_0_1G15550 and ATTsu_0_1G42830 and ATTsu_0_1G60480 and ATTsu_0_1G71240 and ATTsu_0_2G13870 and ATTsu_0_2G29840 and ATTsu_0_3G30400 and ATTsu_0_3G46560 and ATTsu_0_4G14180 and AtCg00020 and AtCg00070 and AtCg00080 and AtCg00220 and AtCg00270 and AtCg00280 and AtCg00300 and AtCg00550 and AtCg00560 and AtCg00570 and AtCg00580 and AtCg00680 and AtCg00690 and AtCg00700 and AtCg00710) or (ATTsu_0_1G15550 and ATTsu_0_1G42830 and ATTsu_0_1G60480 and ATTsu_0_1G71240 and ATTsu_0_2G13870 and ATTsu_0_2G29840 and ATTsu_0_3G30400 and ATTsu_0_3G46560 and ATTsu_0_4G28510 and AtCg00020 and AtCg00070 and AtCg00080 and AtCg00220 and AtCg00270 and AtCg00280 and AtCg00300 and AtCg00550 and AtCg00560 and AtCg00570 and AtCg00580 and AtCg00680 and AtCg00690 and AtCg00700 and AtCg00710) or (ATTsu_0_1G15550 and ATTsu_0_1G42830 and ATTsu_0_1G60480 and ATTsu_0_1G71240 and ATTsu_0_2G13870 and ATTsu_0_2G29840 and ATTsu_0_3G30400 and ATTsu_0_4G14180 and ATTsu_0_5G65370 and AtCg00020 and AtCg00070 and AtCg00080 and AtCg00220 and AtCg00270 and AtCg00280 and AtCg00300 and AtCg00550 and AtCg00560 and AtCg00570 and AtCg00580 and AtCg00680 and AtCg00690 and AtCg00700 and AtCg00710) or (ATTsu_0_1G15550 and ATTsu_0_1G42830 and ATTsu_0_1G60480 and ATTsu_0_1G71240 and ATTsu_0_2G13870 and ATTsu_0_2G29840 and ATTsu_0_3G30400 and ATTsu_0_4G28510 and ATTsu_0_5G65370 and AtCg00020 and AtCg00070 and AtCg00080 and AtCg00220 and AtCg00270 and AtCg00280 and AtCg00300 and AtCg00550 and AtCg00560 and AtCg00570 and AtCg00580 and AtCg00680 and AtCg00690 and AtCg00700 and AtCg00710) | -
superoxide:superoxide oxidoreductase | 2 H+, proton + 2 Superoxide ⇌ O2, oxygen + Hydrogen peroxide | chloroplast | 1.15.1.1 | ATTsu_0_2G27590 | -
Mehler reaction, oxygen reduction from PSI | O2, oxygen + Reduced ferredoxin → Oxidized ferredoxin + Superoxide | chloroplast | 1.97.1.12 | (ATTsu_0_1G12040 and ATTsu_0_1G17210 and ATTsu_0_1G37130 and ATTsu_0_1G38050 and ATTsu_0_1G47900 and ATTsu_0_1G51020 and ATTsu_0_2G20090 and ATTsu_0_2G45970 and ATTsu_0_4G19960 and ATTsu_0_5G62730 and AtCg00340 and AtCg00350 and AtCg00510 and AtCg00630 and AtCg01060) or (ATTsu_0_1G12040 and ATTsu_0_1G17210 and ATTsu_0_1G37130 and ATTsu_0_1G38050 and ATTsu_0_1G51020 and ATTsu_0_2G20090 and ATTsu_0_2G45970 and ATTsu_0_3G25340 and ATTsu_0_4G19960 and ATTsu_0_5G62730 and AtCg00340 and AtCg00350 and AtCg00510 and AtCg00630 and AtCg01060) or (ATTsu_0_1G12040 and ATTsu_0_1G17210 and ATTsu_0_1G37130 and ATTsu_0_1G38050 and ATTsu_0_1G47900 and ATTsu_0_1G51020 and ATTsu_0_2G45970 and ATTsu_0_4G19960 and ATTsu_0_4G36070 and ATTsu_0_5G62730 and AtCg00340 and AtCg00350 and AtCg00510 and AtCg00630 and AtCg01060) or (ATTsu_0_1G17210 and ATTsu_0_1G37130 and ATTsu_0_1G38050 and ATTsu_0_1G47900 and ATTsu_0_1G51020 and ATTsu_0_2G20090 and ATTsu_0_2G45970 and ATTsu_0_4G13010 and ATTsu_0_4G19960 and ATTsu_0_5G62730 and AtCg00340 and AtCg00350 and AtCg00510 and AtCg00630 and AtCg01060) or (ATTsu_0_1G12040 and ATTsu_0_1G17210 and ATTsu_0_1G37130 and ATTsu_0_1G38050 and ATTsu_0_1G51020 and ATTsu_0_2G45970 and ATTsu_0_3G25340 and ATTsu_0_4G19960 and ATTsu_0_4G36070 and ATTsu_0_5G62730 and AtCg00340 and AtCg00350 and AtCg00510 and AtCg00630 and AtCg01060) or (ATTsu_0_1G17210 and ATTsu_0_1G37130 and ATTsu_0_1G38050 and ATTsu_0_1G51020 and ATTsu_0_2G20090 and ATTsu_0_2G45970 and ATTsu_0_3G25340 and ATTsu_0_4G13010 and ATTsu_0_4G19960 and ATTsu_0_5G62730 and AtCg00340 and AtCg00350 and AtCg00510 and AtCg00630 and AtCg01060) or (ATTsu_0_1G17210 and ATTsu_0_1G37130 and ATTsu_0_1G38050 and ATTsu_0_1G47900 and ATTsu_0_1G51020 and ATTsu_0_2G45970 and ATTsu_0_4G13010 and ATTsu_0_4G19960 and ATTsu_0_4G36070 and ATTsu_0_5G62730 and AtCg00340 and AtCg00350 and AtCg00510 and AtCg00630 and AtCg01060) or (ATTsu_0_1G17210 and ATTsu_0_1G37130 and ATTsu_0_1G38050 and ATTsu_0_1G51020 and ATTsu_0_2G45970 and ATTsu_0_3G25340 and ATTsu_0_4G13010 and ATTsu_0_4G19960 and ATTsu_0_4G36070 and ATTsu_0_5G62730 and AtCg00340 and AtCg00350 and AtCg00510 and AtCg00630 and AtCg01060) | -
photosystem I | Oxidized ferredoxin + Photon + Reduced plastocyanin → Reduced ferredoxin + Oxidized plastocyanin | chloroplast | 1.97.1.12 | (ATTsu_0_1G12040 and ATTsu_0_1G17210 and ATTsu_0_1G37130 and ATTsu_0_1G38050 and ATTsu_0_1G47900 and ATTsu_0_1G51020 and ATTsu_0_2G20090 and ATTsu_0_2G45970 and ATTsu_0_4G19960 and ATTsu_0_5G62730 and AtCg00340 and AtCg00350 and AtCg00510 and AtCg00630 and AtCg01060) or (ATTsu_0_1G12040 and ATTsu_0_1G17210 and ATTsu_0_1G37130 and ATTsu_0_1G38050 and ATTsu_0_1G51020 and ATTsu_0_2G20090 and ATTsu_0_2G45970 and ATTsu_0_3G25340 and ATTsu_0_4G19960 and ATTsu_0_5G62730 and AtCg00340 and AtCg00350 and AtCg00510 and AtCg00630 and AtCg01060) or (ATTsu_0_1G12040 and ATTsu_0_1G17210 and ATTsu_0_1G37130 and ATTsu_0_1G38050 and ATTsu_0_1G47900 and ATTsu_0_1G51020 and ATTsu_0_2G45970 and ATTsu_0_4G19960 and ATTsu_0_4G36070 and ATTsu_0_5G62730 and AtCg00340 and AtCg00350 and AtCg00510 and AtCg00630 and AtCg01060) or (ATTsu_0_1G17210 and ATTsu_0_1G37130 and ATTsu_0_1G38050 and ATTsu_0_1G47900 and ATTsu_0_1G51020 and ATTsu_0_2G20090 and ATTsu_0_2G45970 and ATTsu_0_4G13010 and ATTsu_0_4G19960 and ATTsu_0_5G62730 and AtCg00340 and AtCg00350 and AtCg00510 and AtCg00630 and AtCg01060) or (ATTsu_0_1G12040 and ATTsu_0_1G17210 and ATTsu_0_1G37130 and ATTsu_0_1G38050 and ATTsu_0_1G51020 and ATTsu_0_2G45970 and ATTsu_0_3G25340 and ATTsu_0_4G19960 and ATTsu_0_4G36070 and ATTsu_0_5G62730 and AtCg00340 and AtCg00350 and AtCg00510 and AtCg00630 and AtCg01060) or (ATTsu_0_1G17210 and ATTsu_0_1G37130 and ATTsu_0_1G38050 and ATTsu_0_1G51020 and ATTsu_0_2G20090 and ATTsu_0_2G45970 and ATTsu_0_3G25340 and ATTsu_0_4G13010 and ATTsu_0_4G19960 and ATTsu_0_5G62730 and AtCg00340 and AtCg00350 and AtCg00510 and AtCg00630 and AtCg01060) or (ATTsu_0_1G17210 and ATTsu_0_1G37130 and ATTsu_0_1G38050 and ATTsu_0_1G47900 and ATTsu_0_1G51020 and ATTsu_0_2G45970 and ATTsu_0_4G13010 and ATTsu_0_4G19960 and ATTsu_0_4G36070 and ATTsu_0_5G62730 and AtCg00340 and AtCg00350 and AtCg00510 and AtCg00630 and AtCg01060) or (ATTsu_0_1G17210 and ATTsu_0_1G37130 and ATTsu_0_1G38050 and ATTsu_0_1G51020 and ATTsu_0_2G45970 and ATTsu_0_3G25340 and ATTsu_0_4G13010 and ATTsu_0_4G19960 and ATTsu_0_4G36070 and ATTsu_0_5G62730 and AtCg00340 and AtCg00350 and AtCg00510 and AtCg00630 and AtCg01060) | -
rxn02280 | 2 Monodehydroascorbate ⇌ Ascorbate + Dehydroascorbate | chloroplast | 1.11.1.11 | ATTsu_0_1G69730 or ATTsu_0_4G16140 | -
L-ascorbate peroxidase | Hydrogen peroxide + 2 Ascorbate → 2 H2O, water + 2 Monodehydroascorbate | chloroplast | 1.11.1.11 | ATTsu_0_1G69730 or ATTsu_0_4G16140 | -

Subsystem: Water-water cycle